bin_134 (David-Lee86/min-com-choc): Reactions with no subsystem (part 3 of 6)
Organism: an organism or community that the file does not name
701 reactions and 1714 genes.

reaction | equation | compartment | EC | gene rule | PMID
RXN3O-9782: steryl-beta-glucosidase | ergosterol 3-O-β-D-glucoside + H2O -> ergosterol + D-glucopyranose | cytosol | - | (bin_134_contig192_2144_2860_-) or (bin_134_contig192_426_2120_-) | -
STERYL-BETA-GLUCOSIDASE-RXN: steryl-beta-glucosidase | cholesteryl-β-D-glucoside + H2O -> cholesterol + D-glucopyranose | cytosol | - | (bin_134_contig192_2144_2860_-) or (bin_134_contig192_426_2120_-) | -
3.1.1.73-RXN: 4-hydroxy-3-methoxycinnamoyl-sugar hydrolase | a feruloyl-polysaccharide + H2O -> ferulate + a polysaccharide + H+ | cytosol | - | (bin_134_contig384_271_1209_-) or (bin_134_contig384_1082_1468_-) | -
RXN-22498 | ATP + dZMP -> ADP + dZDP | cytosol | - | bin_134_contig112_2161_2658_- | -
3.4.22.68-RXN: Smt3-protein conjugate proteinase | H2O + a small ubiquitin-like modifier (SUMO) propeptide -> a mature small ubiquitin-like modifier (SUMO) peptide | cytosol | - | (bin_134_contig379_3361_3960_-) or (bin_134_contig379_3887_4216_-) or (bin_134_contig379_4225_4551_-) | -
RXN-14074: nucleoside monophosphate kinase | GTP + AMP <-> GDP + ADP | cytosol | - | bin_134_contig112_2161_2658_- | -
RXN-19748: malate dehydrogenase (decarboxylating) (NAD+) | (S)-malate + NAD+ -> pyruvate + CO2 + NADH | cytosol | - | (bin_134_contig404_4608_4916_+) or (bin_134_contig404_3258_4607_+) | -
2.7.1.160-RXN: 2'-phospho-[ligated tRNA]:NAD+ phosphotransferase | a 2'-phospho-[ligated tRNA] + NAD+ <-> a spliced tRNA + ADP ribose 1'',2''-cyclic phosphate + nicotinamide | cytosol | - | bin_134_contig404_2067_2399_- | -
NICOTINAMIDE-N-METHYLTRANSFERASE-RXN: S-Adenosyl-L-methionine:nicotinamide N-methyltransferase | S-adenosyl-L-methionine + nicotinamide -> S-adenosyl-L-homocysteine + 1-methylnicotinamide | cytosol | - | bin_134_contig162_4523_5080_- | -
NICOTINAMID-RXN: Nicotinamide amidohydrolase | nicotinamide + H2O -> ammonium + nicotinate | cytosol | - | bin_134_contig147_5020_5820_+ | -
RXN-18910 | Man8(GlcNAc)2-[protein] (isomer 8A1,2,3B1,3) + 3 H2O -> Man5(GlcNAc)2-[protein] (isomer 5A1,2) + 3 β-D-mannopyranose | cytosol | - | (bin_134_contig188_3479_3607_+) or (bin_134_contig188_2903_3046_+) | -
RXN-18911 | Man9GlcNAc2-[protein] (isomer 9A1,2,3B1,2,3) + 4 H2O -> Man5(GlcNAc)2-[protein] (isomer 5A1,2) + 4 β-D-mannopyranose | cytosol | - | (bin_134_contig188_3479_3607_+) or (bin_134_contig188_2903_3046_+) | -
RXN-18922 | Man9GlcNAc2-[protein] (isomer 9A1,2,3B1,2,3) + H2O -> Man8(GlcNAc)2-[protein] (isomer 8A1,2,3B1,2) + β-D-mannopyranose | cytosol | - | - | -
RXN-18919 | Man8(GlcNAc)2-[protein] (isomer 8A1,2,3B1,2) + H2O -> Man7GlcNAc2-[protein] (isomer 7A1,2,3B2) + β-D-mannopyranose | cytosol | - | - | -
RXN-18920 | Man7GlcNAc2-[protein] (isomer 7A1,2,3B2) + H2O -> Man6(GlcNAc)2-[protein] (isomer 6A1,2B2) + β-D-mannopyranose | cytosol | - | - | -
RXN-18921 | Man6(GlcNAc)2-[protein] (isomer 6A1,2B2) + H2O -> Man5(GlcNAc)2-[protein] (isomer 5A1,2) + β-D-mannopyranose | cytosol | - | - | -
RXN-18926 | Man8(GlcNAc)2-[protein] (isomer 8A1,2,3B1,3) + H2O -> Man7(GlcNAc)2-protein (isomer 7A1,2,3B1) + β-D-mannopyranose | cytosol | - | - | -
RXN-18929 | Man7(GlcNAc)2-protein (isomer 7A1,2,3B1) + H2O -> Man6(GlcNAc)2-[protein] (isomer 6A1,2,3) + β-D-mannopyranose | cytosol | - | - | -
RXN-18918 | Man6(GlcNAc)2-[protein] (isomer 6A1,2,3) + H2O -> Man5(GlcNAc)2-[protein] (isomer 5A1,2) + β-D-mannopyranose | cytosol | - | - | -
POLYAMINE-OXIDASE-RXN: Polyamine oxidase | N1-acetylspermine + dioxygen + H2O -> N1-acetylspermidine + 3-aminopropanal + hydrogen peroxide | cytosol | - | bin_134_contig150_6626_7960_+ | -
RXN-12091: N1-acetylspermidine:oxygen oxidoreductase (3-acetamidopropanal-forming) | N1-acetylspermidine + dioxygen + H2O -> putrescine + 3-acetamidopropanal + hydrogen peroxide | cytosol | - | bin_134_contig150_6626_7960_+ | -
RXN-21069 | a lysophospholipid + H2O -> a carboxylate + a glycerophosphodiester + H+ | cytosol | - | (bin_134_contig36_7830_8753_+) or (bin_134_contig623_5333_5776_+) or (bin_134_contig623_3535_3735_+) or (bin_134_contig292_1082_1381_+) or (bin_134_contig623_3759_5201_+) or (bin_134_contig86_3504_4088_-) or (bin_134_contig86_6053_6793_-) or (bin_134_contig623_1479_3494_+) or (bin_134_contig36_6659_7771_+) or (bin_134_contig86_3062_3619_-) or (bin_134_contig86_5757_6014_-) or (bin_134_contig86_4090_4659_-) or (bin_134_contig86_5456_5614_-) or (bin_134_contig689_8443_8685_-) or (bin_134_contig86_6922_7221_-) or (bin_134_contig86_4673_5095_-) or (bin_134_contig86_5176_5478_-) or (bin_134_contig292_1438_2838_+) | -
RXN-19311 | a 1-lysophosphatidylethanolamine + H2O -> a carboxylate + sn-glycero-3-phosphoethanolamine + H+ | cytosol | - | (bin_134_contig36_7830_8753_+) or (bin_134_contig623_5333_5776_+) or (bin_134_contig623_3535_3735_+) or (bin_134_contig292_1082_1381_+) or (bin_134_contig623_3759_5201_+) or (bin_134_contig86_3504_4088_-) or (bin_134_contig86_6053_6793_-) or (bin_134_contig623_1479_3494_+) or (bin_134_contig36_6659_7771_+) or (bin_134_contig86_3062_3619_-) or (bin_134_contig86_5757_6014_-) or (bin_134_contig86_4090_4659_-) or (bin_134_contig86_5456_5614_-) or (bin_134_contig689_8443_8685_-) or (bin_134_contig86_6922_7221_-) or (bin_134_contig86_4673_5095_-) or (bin_134_contig86_5176_5478_-) or (bin_134_contig292_1438_2838_+) | -
LYSOPHOSPHOLIPASE-RXN: 2-lysophosphatidylcholine acylhydrolase | a 2-lysophosphatidylcholine + H2O -> a carboxylate + sn-glycero-3-phosphocholine + H+ | cytosol | - | (bin_134_contig36_7830_8753_+) or (bin_134_contig623_5333_5776_+) or (bin_134_contig623_3535_3735_+) or (bin_134_contig292_1082_1381_+) or (bin_134_contig623_3759_5201_+) or (bin_134_contig86_3504_4088_-) or (bin_134_contig86_6053_6793_-) or (bin_134_contig623_1479_3494_+) or (bin_134_contig36_6659_7771_+) or (bin_134_contig86_3062_3619_-) or (bin_134_contig86_5757_6014_-) or (bin_134_contig86_4090_4659_-) or (bin_134_contig86_5456_5614_-) or (bin_134_contig689_8443_8685_-) or (bin_134_contig86_6922_7221_-) or (bin_134_contig86_4673_5095_-) or (bin_134_contig86_5176_5478_-) or (bin_134_contig292_1438_2838_+) | -
3.2.2.23-RXN: oxidized purine nucleobase lesion DNA N-glycosylase | a ring-opened 7-methylguanine in DNA + H2O -> 2,6-diamino-4-hydroxy-5-(N-methyl)formamidopyrimidine + a 5'-phospho-[DNA] + a [DNA]-nucleotide-3'-phosphate + 4-oxo-2-pentenal + 2 H+ | cytosol | - | (bin_134_contig400_1004_1270_+) or (bin_134_contig665_7184_8185_-) or (bin_134_contig400_537_986_+) | -
RXN-19312 | a 2-lysophosphatidylethanolamine + H2O -> a carboxylate + sn-glycero-3-phosphoethanolamine + H+ | cytosol | - | (bin_134_contig36_7830_8753_+) or (bin_134_contig623_5333_5776_+) or (bin_134_contig623_3535_3735_+) or (bin_134_contig292_1082_1381_+) or (bin_134_contig623_3759_5201_+) or (bin_134_contig86_3504_4088_-) or (bin_134_contig86_6053_6793_-) or (bin_134_contig623_1479_3494_+) or (bin_134_contig36_6659_7771_+) or (bin_134_contig86_3062_3619_-) or (bin_134_contig86_5757_6014_-) or (bin_134_contig86_4090_4659_-) or (bin_134_contig86_5456_5614_-) or (bin_134_contig689_8443_8685_-) or (bin_134_contig86_6922_7221_-) or (bin_134_contig86_4673_5095_-) or (bin_134_contig86_5176_5478_-) or (bin_134_contig292_1438_2838_+) | -
RXN-16225: 2-lysophosphatidylcholine acylhydrolase | a 1-lysophosphatidylcholine + H2O -> a carboxylate + sn-glycero-3-phosphocholine + H+ | cytosol | - | (bin_134_contig36_7830_8753_+) or (bin_134_contig623_5333_5776_+) or (bin_134_contig623_3535_3735_+) or (bin_134_contig292_1082_1381_+) or (bin_134_contig623_3759_5201_+) or (bin_134_contig86_3504_4088_-) or (bin_134_contig86_6053_6793_-) or (bin_134_contig623_1479_3494_+) or (bin_134_contig36_6659_7771_+) or (bin_134_contig86_3062_3619_-) or (bin_134_contig86_5757_6014_-) or (bin_134_contig86_4090_4659_-) or (bin_134_contig86_5456_5614_-) or (bin_134_contig689_8443_8685_-) or (bin_134_contig86_6922_7221_-) or (bin_134_contig86_4673_5095_-) or (bin_134_contig86_5176_5478_-) or (bin_134_contig292_1438_2838_+) | -
RXN-21266: oxidized purine nucleobase lesion DNA N-glycosylase | a purine base lesion in DNA + H2O -> a [DNA]-nucleotide-3'-phosphate + a 5'-phospho-[DNA] + 4-oxo-2-pentenal + a modified nucleobase | cytosol | - | (bin_134_contig400_1004_1270_+) or (bin_134_contig665_7184_8185_-) or (bin_134_contig400_537_986_+) | -
RXN-18435: oxidized purine nucleobase lesion DNA N-glycosylase | a 7,8-dihydro-8-oxoguanine in DNA + H2O -> 7,8-dihydro-8-oxoguanine + a 5'-phospho-[DNA] + a [DNA]-nucleotide-3'-phosphate + 4-oxo-2-pentenal + 2 H+ | cytosol | - | (bin_134_contig400_1004_1270_+) or (bin_134_contig665_7184_8185_-) or (bin_134_contig400_537_986_+) | -
3.4.17.21-RXN: Folatepolyglutamate(n) | a [protein] with C-terminal α-L-glutamate + H2O -> a peptide + L-glutamate | cytosol | - | (bin_134_contig681_11579_11902_+) or (bin_134_contig573_2733_3074_+) or (bin_134_contig358_11509_12732_-) or (bin_134_contig358_10284_10859_-) or (bin_134_contig358_10838_11458_-) | -
MANNITOL-1-PHOSPHATASE-RXN: D-Mannitol-1-phosphate phosphohydrolase | H2O + D-mannitol 1-phosphate -> phosphate + D-mannitol | cytosol | - | - | -
MANNITOL-2-DEHYDROGENASE-NADP+-RXN: mannitol 2-dehydrogenase (NADP+) | D-mannitol + NADP+ <-> keto-D-fructose + NADPH + H+ | cytosol | - | bin_134_contig256_2_190_+ | -
MANNITOL-2-DEHYDROGENASE-RXN: D-Mannitol:NAD+ 2-oxidoreductase | NAD+ + D-mannitol -> keto-D-fructose + NADH + H+ | cytosol | - | (bin_134_contig224_2243_2398_-) or (bin_134_contig224_1020_2234_-) | -
3.4.13.9-RXN: X-Pro dipeptidase | a dipeptide with a C-terminal L-proline + H2O -> a proteinogenic amino acid + L-proline | cytosol | - | (bin_134_contig357_3224_3511_+) or (bin_134_contig357_3517_4215_+) | -
PYRROLINECARBREDUCT-RXN: L-Proline:NAD+ 5-oxidoreductase | L-proline + NAD(P)+ <-> (S)-1-pyrroline-5-carboxylate + NAD(P)H + 2 H+ | cytosol | - | (bin_134_contig653_5723_6598_-) or (bin_134_contig488_1596_1967_+) or (bin_134_contig653_5222_5614_-) or (bin_134_contig488_1164_1499_+) or (bin_134_contig488_1931_2101_+) | -
SPONTPRO-RXN: L-glutamate 5-semialdehyde dehydratase (spontaneous) | H+ + H2O + (S)-1-pyrroline-5-carboxylate <-> L-glutamate-5-semialdehyde | cytosol | - | - | -
RXN-14116: L-Glutamate 5-semialdehyde:NAD+ oxidoreductase | L-glutamate-5-semialdehyde + H2O + NAD+ -> L-glutamate + NADH + 2 H+ | cytosol | - | bin_134_contig488_1164_1499_+ | -
RXN-12455: Dus1p | a 5,6-dihydrouracil17 in tRNA + NAD(P)+ <-> a uracil17 in tRNA + NAD(P)H + H+ | cytosol | - | bin_134_contig166_3_665_+ | -
RXN-12454: Dus1p | a 5,6-dihydrouracil16 in tRNA + NAD(P)+ <-> a uracil16 in tRNA + NAD(P)H + H+ | cytosol | - | bin_134_contig166_3_665_+ | -
1.1.1.117-RXN: D-arabinose 1-dehydrogenase [NAD(P)+] | D-arabinofuranose + NAD(P)+ <-> D-arabinono-1,4-lactone + NAD(P)H + H+ | cytosol | - | (bin_134_contig139_1087_1308_-) or (bin_134_contig139_1738_2097_-) or (bin_134_contig139_1497_1823_-) | -
RXN-12445: riboflavin reductase (NADPH) | riboflavin + NAD(P)H + 2 H+ -> reduced riboflavin + NAD(P)+ | cytosol | - | (bin_134_contig182_5015_5197_+) or (bin_134_contig182_5277_5876_+) | -
NADPH-DEHYDROGENASE-FLAVIN-RXN: riboflavin reductase (NADPH) | reduced riboflavin + NADP+ <-> 2 H+ + riboflavin + NADPH | cytosol | - | (bin_134_contig182_5015_5197_+) or (bin_134_contig182_5277_5876_+) | -
1.1.1.170-RXN: 3beta-hydroxy-4beta-methyl-5alpha-cholest-7-ene-4alpha- | 3β-hydroxy-4β-methyl-5α-cholest-7-ene-4α-carboxylate + NAD(P)+ -> 4α-methyl-5α-cholest-7-en-3-one + CO2 + NAD(P)H | cytosol | - | (bin_134_contig296_3132_3572_-) or (bin_134_contig296_2881_3084_-) or (bin_134_contig296_3613_3867_-) | -
RXN66-546 | NAD(P)H + (3R,5S)-3-hydroxy-1-pyrroline-5-carboxylate + 2 H+ -> trans-4-hydroxy-L-proline + NAD(P)+ | cytosol | - | (bin_134_contig653_5723_6598_-) or (bin_134_contig488_1596_1967_+) or (bin_134_contig653_5222_5614_-) or (bin_134_contig488_1164_1499_+) or (bin_134_contig488_1931_2101_+) | -
RXN-20095 | 3β-hydroxy-4β-methyl-5α-cholest-7-ene-4α-carboxylate + NAD(P)+ -> 4β-methyl-5α-cholest-7-en-3-one + CO2 + NAD(P)H | cytosol | - | - | -
RXN-20094 | 4β-methyl-5α-cholest-7-en-3-one -> 4α-methyl-5α-cholest-7-en-3-one | cytosol | - | - | -
HYDROXYPYRUVATE-REDUCTASE-RXN: hydroxypyruvate reductase | D-glycerate + NAD(P)+ <-> hydroxypyruvate + NAD(P)H + H+ | cytosol | - | bin_134_contig171_7745_8827_- | -
1.6.4.4-RXN: protein-disulfide reductase (NAD(P)) | a protein with a disulfide bond + NAD(P)H + H+ -> a protein with reduced L-cysteine residues + NAD(P)+ | cytosol | - | (bin_134_contig165_4137_4382_-) or (bin_134_contig88_2068_2535_+) or (bin_134_contig217_5395_5538_-) | -
RXN-12456: Dus2p | a 5,6-dihydrouracil20 in tRNA + NAD(P)+ <-> a uracil20 in tRNA + NAD(P)H + H+ | cytosol | - | bin_134_contig471_22_471_- | -
RXN-13162: Squalene synthase | 2 (2E,6E)-farnesyl diphosphate + NAD(P)H + H+ <-> squalene + 2 diphosphate + NAD(P)+ | cytosol | - | (bin_134_contig676_5964_6125_+) or (bin_134_contig676_5387_5620_+) or (bin_134_contig676_5107_5295_+) or (bin_134_contig676_5797_5955_+) | -
DISULFOXRED-RXN: protein-disulfide reductase | a [disulfide-bond carrier protein] carrying a disulfide bond + a protein with reduced L-cysteine residues -> a [disulfide-bond carrier protein] with reduced L-cysteine residues + a protein with a disulfide bond | cytosol | - | (bin_134_contig217_5395_5538_-) or (bin_134_contig210_9554_10042_+) or (bin_134_contig343_669_977_-) or (bin_134_contig101_724_927_-) or (bin_134_contig210_10002_10475_+) or (bin_134_contig165_4137_4382_-) or (bin_134_contig210_9318_9548_+) or (bin_134_contig88_2068_2535_+) or (bin_134_contig46_10445_10777_-) or (bin_134_contig101_1422_1874_-) or (bin_134_contig101_1099_1332_-) or (bin_134_contig210_10447_11058_+) | -
GLYCERATE-DEHYDROGENASE-RXN: D-Glycerate:NADP+ 2-oxidoreductase | D-glycerate + NAD+ <-> H+ + hydroxypyruvate + NADH | cytosol | - | - | -
RXN0-300: hydroxypyruvate reductase (NADP+) | D-glycerate + NADP+ <-> H+ + hydroxypyruvate + NADPH | cytosol | - | bin_134_contig171_7745_8827_- | -
GTP-CYCLOHYDRO-II-RXN: GTP 7,8-8,9-dihydrolase (pyrophosphate-forming) | 4 H2O + GTP -> 3 H+ + 2 phosphate + 2,5-diamino-6-(5-phospho-D-ribosylamino)pyrimidin-4(3H)-one + formate | cytosol | - | (bin_134_contig28_1419_1994_+) or (bin_134_contig28_1162_1338_+) | -
RXN-10057: 2,5-diamino-6-ribosylamino-4(3H)-pyrimidinone 5'-phosphate reductase | 2,5-diamino-6-(5-phospho-D-ribosylamino)pyrimidin-4(3H)-one + NADH + H+ -> 2,5-diamino-6-(5-phospho-D-ribitylamino)pyrimidin-4(3H)-one + NAD+ | cytosol | - | (bin_134_contig547_4533_5003_-) or (bin_134_contig547_4300_4545_-) | -
RXN-14171: 2,5-diamino-6-ribosylamino-4(3H)-pyrimidinone 5'-phosphate reductase (nadph) | 2,5-diamino-6-(5-phospho-D-ribosylamino)pyrimidin-4(3H)-one + NADPH + H+ -> 2,5-diamino-6-(5-phospho-D-ribitylamino)pyrimidin-4(3H)-one + NADP+ | cytosol | - | (bin_134_contig547_4533_5003_-) or (bin_134_contig547_4300_4545_-) | -
GMP-SYN-NH3-RXN: Xanthosine-5'-phosphate:ammonia ligase (AMP-forming) | XMP + ammonia + ATP <-> GMP + AMP + diphosphate + H+ | cytosol | - | - | -
RXN-4243 | sitosterol + a reduced [NADPH-hemoprotein reductase] + dioxygen -> stigmasterol + an oxidized [NADPH-hemoprotein reductase] + 2 H2O | cytosol | - | (bin_134_contig354_1911_2327_-) or (bin_134_contig354_2416_3084_-) | -
RXN-11195: cytochrome-b5 reductase activity, acting on NAD(P)H | 2 a ferrihemoglobin + NADH <-> 2 a ferrohemoglobin + NAD+ + H+ | cytosol | - | (bin_134_contig39_8303_8752_-) or (bin_134_contig39_8719_9315_-) or (bin_134_contig58_1498_3051_-) | -
RXN-12469: AqTrmI | 2 S-adenosyl-L-methionine + an adenine57/adenine58 in tRNA -> 2 S-adenosyl-L-homocysteine + N1-methyladenine57/N1-methyladenine58 in tRNA + 2 H+ | cytosol | - | (bin_134_contig618_1010_1243_-) or (bin_134_contig618_736_1005_-) or (bin_134_contig618_1277_1420_-) or (bin_134_contig618_1444_1710_-) | -
RXN-13202: carbamoyl-phosphate synthase (ammonia) | 2 ATP + hydrogencarbonate + ammonium -> 2 ADP + phosphate + carbamoyl phosphate + 2 H+ | cytosol | - | (bin_134_contig184_1815_2666_-) or (bin_134_contig184_2895_3479_-) or (bin_134_contig184_3319_3975_-) or (bin_134_contig184_890_1396_-) or (bin_134_contig530_10755_11408_-) or (bin_134_contig184_718_876_-) or (bin_134_contig184_220_429_-) or (bin_134_contig530_9760_10746_-) | -
RXN-14196: ATP:carbamate phosphotransferase | carbamate + ATP <-> carbamoyl phosphate + ADP | cytosol | - | - | -
RXN-17753 | carbamoyl phosphate -> cyanate + phosphate + H+ | cytosol | - | - | -
RXN-22735: carbamoyl-phosphate synthase (ammonia) | 2 ATP + hydrogencarbonate + ammonia -> 2 ADP + phosphate + carbamoyl phosphate + H+ | cytosol | - | (bin_134_contig184_1815_2666_-) or (bin_134_contig184_2895_3479_-) or (bin_134_contig184_3319_3975_-) or (bin_134_contig184_890_1396_-) or (bin_134_contig530_10755_11408_-) or (bin_134_contig184_718_876_-) or (bin_134_contig184_220_429_-) or (bin_134_contig530_9760_10746_-) | -
CARBPSYN-RXN: Carbon-dioxide:L-glutamine amido-ligase (ADP-forming, | 2 ATP + L-glutamine + hydrogencarbonate + H2O -> L-glutamate + carbamoyl phosphate + 2 ADP + phosphate + 2 H+ | cytosol | - | (bin_134_contig184_1815_2666_-) or (bin_134_contig184_2895_3479_-) or (bin_134_contig184_3319_3975_-) or (bin_134_contig184_890_1396_-) or (bin_134_contig530_10755_11408_-) or (bin_134_contig184_718_876_-) or (bin_134_contig184_220_429_-) or (bin_134_contig530_9760_10746_-) | -
RXN-16909 | hydrogencarbonate + ATP -> carboxyphosphate + ADP | cytosol | - | - | -
RXN-16910 | carboxyphosphate + ammonium -> carbamate + phosphate + 2 H+ | cytosol | - | - | -
RXN0-5222: cyanase | carbamate + 2 H+ -> CO2 + ammonium | cytosol | - | - | -
RXN-22736 | carboxyphosphate + ammonia -> carbamate + phosphate + H+ | cytosol | - | - | -
RXN-21839 | campesterol + dioxygen + a reduced [NADPH-hemoprotein reductase] -> brassicasterol + 2 H2O + an oxidized [NADPH-hemoprotein reductase] | cytosol | - | (bin_134_contig354_1911_2327_-) or (bin_134_contig354_2416_3084_-) | -
GUANOSINE-DIPHOSPHATASE-RXN: GDP phosphohydrolase | GDP + H2O -> H+ + GMP + phosphate | cytosol | - | (bin_134_contig94_3752_4108_+) or (bin_134_contig94_4304_4543_+) | -
RXN0-1281: dihydrouridine synthase | a uridine in tRNA + NADPH + H+ -> a 5,6-dihydrouridine in tRNA + NADP+ | cytosol | - | bin_134_contig471_22_471_- | -
RXN-12489: rxn03783 | phenylacetate + a reduced [NADPH-hemoprotein reductase] + dioxygen -> (2-hydroxyphenyl)acetate + an oxidized [NADPH-hemoprotein reductase] + H2O | cytosol | - | (bin_134_contig610_890_1288_+) or (bin_134_contig610_594_854_+) | -
ENDOPOLYPHOSPHATASE-RXN: endopolyphosphatase | a polyphosphate + H2O <-> an oligophosphate | cytosol | - | (bin_134_contig183_7066_7383_+) or (bin_134_contig183_7497_7868_+) | -
RXN-21526 | a holo-[hydroxymethylbilane synthase] + porphobilinogen -> a holo [hydroxymethylbilane synthase] ES intermediate + ammonium | cytosol | - | - | -
RXN-21527 | a holo [hydroxymethylbilane synthase] ES intermediate + porphobilinogen -> a [hydroxymethylbilane synthase] ES2 intermediate + ammonium | cytosol | - | - | -
RXN-17121 | 2 S-adenosyl-L-methionine + a [protein]-L-arginine -> 2 S-adenosyl-L-homocysteine + a [protein]-Nω,Nω-dimethyl-L-arginine + 2 H+ | cytosol | - | (bin_134_contig609_6342_6554_-) or (bin_134_contig609_7066_7461_-) or (bin_134_contig609_5430_6173_-) or (bin_134_contig609_7600_8088_-) or (bin_134_contig609_3859_4572_-) or (bin_134_contig609_5020_5382_-) or (bin_134_contig609_2931_3167_-) or (bin_134_contig609_4596_4772_-) or (bin_134_contig609_6597_7013_-) or (bin_134_contig609_2235_2510_-) or (bin_134_contig609_8134_9135_-) or (bin_134_contig609_2041_2220_-) | -
5.3.1.23-RXN: 5-Methylthio-5-deoxy-D-ribose-1-phosphate ketol-isomerase | S-methyl-5-thio-α-D-ribose 1-phosphate <-> S-methyl-5-thio-D-ribulose 1-phosphate | cytosol | - | (bin_134_contig182_8867_9403_+) or (bin_134_contig182_9433_10155_+) | -
R145-RXN: S-Methyl-5-thio-D-ribulose-1-phosphate hydro-lyase | S-methyl-5-thio-D-ribulose 1-phosphate -> 5-(methylsulfanyl)-2,3-dioxopentyl 1-phosphate + H2O | cytosol | - | bin_134_contig218_6275_6877_- | -
RXN-21315 | 5-deoxy-α-D-ribose 1-phosphate <-> 5-deoxy-D-ribulose 1-phosphate | cytosol | - | (bin_134_contig182_8867_9403_+) or (bin_134_contig182_9433_10155_+) | -
RXN66-303: lanosterol 14-hydroxylase | lanosterol + a reduced [NADPH-hemoprotein reductase] + dioxygen -> 30-hydroxylanosterol + an oxidized [NADPH-hemoprotein reductase] + H2O | cytosol | - | - | -
RXN66-304: 14-hydroxylanosterol 14-dehydrogenase | 30-hydroxylanosterol + a reduced [NADPH-hemoprotein reductase] + dioxygen -> 30-oxolanosterol + an oxidized [NADPH-hemoprotein reductase] + 2 H2O | cytosol | - | - | -
RXN66-305: 14-oxolanosterol deformylase | 30-oxolanosterol + a reduced [NADPH-hemoprotein reductase] + dioxygen -> 4,4-dimethyl-5-α-cholesta-8,14,24-trien-3-β-ol + an oxidized [NADPH-hemoprotein reductase] + H2O + formate + H+ | cytosol | - | - | -
RXN-22909 | S-adenosyl-L-methionine + a pseudouridine in rRNA -> S-adenosyl-L-homocysteine + an N1-methyl-pseudouridine in rRNA + H+ | cytosol | - | bin_134_contig336_2_208_- | -
RXN-19726: D-aminoacyl-tRNA deacylase | a glycyl-[tRNAAla] + H2O -> glycine + a tRNAAla + H+ | cytosol | - | (bin_134_contig583_319_543_-) or (bin_134_contig583_3259_3597_-) or (bin_134_contig583_1430_2653_-) or (bin_134_contig282_611_796_+) or (bin_134_contig583_2_142_-) or (bin_134_contig583_2580_3155_-) or (bin_134_contig583_1255_1461_-) | -
RXN-15041: D-aminoacyl-tRNA deacylase | a D-aminoacyl-[tRNA] + H2O -> a D-amino acid + an uncharged tRNA + H+ | cytosol | - | (bin_134_contig583_319_543_-) or (bin_134_contig583_3259_3597_-) or (bin_134_contig583_1430_2653_-) or (bin_134_contig282_611_796_+) or (bin_134_contig583_2_142_-) or (bin_134_contig583_2580_3155_-) or (bin_134_contig583_1255_1461_-) | -
D-AMINO-ACID-N-ACETYLTRANSFERASE-RXN: D-amino acid acetyltransferase | acetyl-CoA + a D-amino acid <-> an N-acetyl-D-amino acid + coenzyme A + H+ | cytosol | - | bin_134_contig525_383_835_+ | -
D-AMINO-ACID-OXIDASE-RXN: D-amino-acid oxidase | a D-amino acid + H2O + dioxygen -> a 2-oxo carboxylate + ammonium + hydrogen peroxide | cytosol | - | (bin_134_contig16_2702_2884_+) or (bin_134_contig183_5379_6374_+) or (bin_134_contig402_1367_2491_-) or (bin_134_contig16_3113_3307_+) or (bin_134_contig16_3333_3587_+) | -
RXN-19727: D-aminoacyl-tRNA deacylase | a D-tyrosyl-[tRNATyr] + H2O -> D-tyrosine + a tRNATyr + H+ | cytosol | - | (bin_134_contig583_319_543_-) or (bin_134_contig583_3259_3597_-) or (bin_134_contig583_1430_2653_-) or (bin_134_contig282_611_796_+) or (bin_134_contig583_2_142_-) or (bin_134_contig583_2580_3155_-) or (bin_134_contig583_1255_1461_-) | -
RXN-19728: D-aminoacyl-tRNA deacylase | a D-aspartyl-[tRNAasp] + H2O -> D-aspartate + tRNAasp + H+ | cytosol | - | (bin_134_contig583_319_543_-) or (bin_134_contig583_3259_3597_-) or (bin_134_contig583_1430_2653_-) or (bin_134_contig282_611_796_+) or (bin_134_contig583_2_142_-) or (bin_134_contig583_2580_3155_-) or (bin_134_contig583_1255_1461_-) | -
D-ASPARTATE-OXIDASE-RXN: D-Aspartate:oxygen oxidoreductase (deaminating) | dioxygen + H2O + D-aspartate -> ammonium + hydrogen peroxide + oxaloacetate | cytosol | - | (bin_134_contig16_2702_2884_+) or (bin_134_contig183_5379_6374_+) or (bin_134_contig402_1367_2491_-) or (bin_134_contig16_3113_3307_+) or (bin_134_contig16_3333_3587_+) | -
RXN-19729: D-aminoacyl-tRNA deacylase | a D-tryptophanyl-[tRNATrp] + H2O -> D-tryptophan + a tRNATrp + H+ | cytosol | - | (bin_134_contig583_319_543_-) or (bin_134_contig583_3259_3597_-) or (bin_134_contig583_1430_2653_-) or (bin_134_contig282_611_796_+) or (bin_134_contig583_2_142_-) or (bin_134_contig583_2580_3155_-) or (bin_134_contig583_1255_1461_-) | -
RXN-8664: D-tryptophan:oxygen 2,3-oxidoreductase (decyclizing) | D-tryptophan + dioxygen -> N-formyl-D-kynurenine | cytosol | - | (bin_134_contig694_6013_6468_+) or (bin_134_contig694_6465_7079_+) | -
3.2.1.101-RXN: mannan endo-1,6-alpha-mannosidase | an unbranched α-(1,6)-D-mannan + H2O -> 2 a 1,6-α-D-mannosyloligosaccharide | cytosol | - | (bin_134_contig5_7647_8006_+) or (bin_134_contig5_8090_8347_+) or (bin_134_contig5_7354_7761_+) or (bin_134_contig394_7797_8120_+) or (bin_134_contig5_7073_7351_+) or (bin_134_contig394_7114_7860_+) | -
RXN-17900 | phosphoribulosylformimino-AICAR-phosphate + ammonia -> D-erythro-1-(imidazol-4-yl)-glycerol 3-phosphate + 5-amino-1-(5-phospho-D-ribosyl)imidazole-4-carboxamide + H2O | cytosol | - | - | -
RXN-14455 | Cu+ [cytosol] + ATP [cytosol] + H2O [cytosol] -> Cu+ [extracellular] + ADP [cytosol] + phosphate [cytosol] + H+ [cytosol] | several | - | (bin_134_contig334_2733_3569_-) or (bin_134_contig334_1506_1925_-) or (bin_134_contig334_1307_1468_-) or (bin_134_contig334_3599_4717_-) or (bin_134_contig334_2198_2434_-) | -
SORBITOL-6-PHOSPHATASE-RXN: Sorbitol-6-phosphate phosphohydrolase | D-sorbitol 6-phosphate + H2O -> D-sorbitol + phosphate | cytosol | - | - | -
1.1.1.289-RXN: D-glucitol:NADP+ oxidoreductase | D-sorbitol + NADP+ <-> keto-L-sorbose + NADPH + H+ | cytosol | - | bin_134_contig256_2_190_+ | -
RXN-14811 | keto-L-sorbose <-> L-sorbopyranose | cytosol | - | - | -
L-IDITOL-2-DEHYDROGENASE-RXN: L-iditol:NAD+ 2-oxidoreductase | L-iditol + NAD+ <-> keto-L-sorbose + NADH + H+ | cytosol | - | (bin_134_contig254_3845_4114_-) or (bin_134_contig254_4252_4839_-) or (bin_134_contig224_10202_10396_+) or (bin_134_contig224_9510_9878_+) | -
CARNITINE-O-ACETYLTRANSFERASE-RXN: Acetyl-CoA:carnitine O-acetyltransferase | acetyl-CoA + L-carnitine <-> O-acetyl-L-carnitine + coenzyme A | cytosol | - | (bin_134_contig393_1101_1499_+) or (bin_134_contig393_625_1041_+) or (bin_134_contig393_195_533_+) | -
RXN-18367 | propanoyl-CoA + L-carnitine -> O-propanoyl-L-carnitine + coenzyme A | cytosol | - | (bin_134_contig393_1101_1499_+) or (bin_134_contig393_625_1041_+) or (bin_134_contig393_195_533_+) | -
RXN-15846: 16S rRNA (uracil1498-N3)-methyltransferase | S-adenosyl-L-methionine + a uracil2634 in 25S rRNA -> S-adenosyl-L-homocysteine + an N3-methyluracil2634 in 25S rRNA + H+ | cytosol | - | (bin_134_contig333_3362_4237_-) or (bin_134_contig333_1692_3245_-) or (bin_134_contig333_341_1087_-) or (bin_134_contig333_1123_1641_-) | -
RXN-21226 | glycolyl-CoA + L-carnitine <-> O-glycolyl-L-carnitine + coenzyme A | cytosol | - | (bin_134_contig393_1101_1499_+) or (bin_134_contig393_625_1041_+) or (bin_134_contig393_195_533_+) | -
RXN-18368 | butanoyl-CoA + L-carnitine -> O-butanoyl-L-carnitine + coenzyme A | cytosol | - | (bin_134_contig393_1101_1499_+) or (bin_134_contig393_625_1041_+) or (bin_134_contig393_195_533_+) | -
RXN-10738: hydroxymethylfurfural reductase (NADH) | 5-hydroxymethylfurfural + NADH + H+ -> 2,5-bis-hydroxymethylfuran + NAD+ | cytosol | - | (bin_134_contig299_1899_2120_+) or (bin_134_contig229_5320_5745_-) or (bin_134_contig625_3750_3902_+) or (bin_134_contig299_1439_1876_+) or (bin_134_contig299_1033_1206_+) or (bin_134_contig625_4301_4522_+) | -
3.4.16.5-RXN: 3.4.11.1-RXN | a carboxypeptidase C substrate + H2O -> a peptide + a proteinogenic amino acid | cytosol | - | (bin_134_contig601_2960_3298_-) or (bin_134_contig637_4193_4510_-) or (bin_134_contig601_4081_4479_-) or (bin_134_contig601_3295_3786_-) or (bin_134_contig637_4773_5330_-) | -
RXN-14554 | palmitoyl-CoA + a [protein]-L-cysteine -> a [protein]-S-palmitoyl-L-cysteine + coenzyme A | cytosol | - | (bin_134_contig17_3881_4387_+) or (bin_134_contig17_3618_3860_+) or (bin_134_contig17_2599_3558_+) or (bin_134_contig325_3242_3412_+) or (bin_134_contig17_4711_4908_+) or (bin_134_contig406_4228_4392_-) or (bin_134_contig325_2059_2199_+) or (bin_134_contig325_2520_3218_+) or (bin_134_contig513_7059_7217_-) | -
NADPH--FERRIHEMOPROTEIN-REDUCTASE-RXN: CPR | an oxidized hemoprotein + NADPH + H+ -> a reduced hemoprotein + NADP+ | cytosol | - | (bin_134_contig179_3911_5038_-) or (bin_134_contig82_2234_2398_+) or (bin_134_contig179_133_639_-) or (bin_134_contig82_1284_1670_+) or (bin_134_contig179_3426_3914_-) or (bin_134_contig82_2670_2798_+) or (bin_134_contig179_1999_3420_-) or (bin_134_contig82_1890_2201_+) or (bin_134_contig82_745_969_+) or (bin_134_contig179_690_905_-) | -
ADENYLATECYC-RXN: ATP pyrophosphate-lyase (cyclizing) | ATP -> cyclic-AMP + diphosphate | cytosol | - | (bin_134_contig620_4929_5063_+) or (bin_134_contig620_7264_8862_+) or (bin_134_contig620_4146_4901_+) or (bin_134_contig620_5149_7200_+) or (bin_134_contig620_8889_9656_+) | -
SEDOHEPTULOSE-BISPHOSPHATASE-RXN: Sedoheptulose 1,7-bisphosphate 1-phosphohydrolase | H2O + D-sedoheptulose 1,7-bisphosphate -> D-sedoheptulose 7-phosphate + phosphate | cytosol | - | bin_134_contig483_4888_5583_+ | -
RXN-12898: (S)-benzoin:NADP+ oxidoreductase | (S)-benzoin + NADP+ <-> benzil + NADPH + H+ | cytosol | - | (bin_134_contig596_4263_4739_-) or (bin_134_contig596_5082_5216_-) | -
RXN-14054 | 2-hydroxypropiophenone + NADP+ <-> 1-phenyl-1,2-propanedione + NADPH + H+ | cytosol | - | (bin_134_contig596_4263_4739_-) or (bin_134_contig596_5082_5216_-) | -
5.3.4.1-RXN: protein disulfide isomerase | a protein with incorrect disulfide bonds -> a protein with correct disulfide bonds | cytosol | - | (bin_134_contig210_9554_10042_+) or (bin_134_contig210_10002_10475_+) or (bin_134_contig101_724_927_-) or (bin_134_contig210_9318_9548_+) or (bin_134_contig101_1422_1874_-) or (bin_134_contig101_1099_1332_-) or (bin_134_contig210_10447_11058_+) | -
RXN-12497: Pus2 | mitochondrial tRNA uridine 27/28 -> mitochondrial tRNA pseudouridine 27/28 | cytosol | - | (bin_134_contig311_6687_7031_-) or (bin_134_contig311_5315_6541_-) | -
TRNA-PSEUDOURIDINE-SYNTHASE-I-RXN: PSUI | a uridine38-40 in tRNA -> a pseudouridine38-40 in tRNA | cytosol | - | (bin_134_contig311_6687_7031_-) or (bin_134_contig311_5315_6541_-) | -
RXN-3701: Rab geranylgeranyltransferase | geranylgeranyl diphosphate + a protein that ends with a CaaL sequence -> a geranylgeranylated protein that ends with a CaaL sequence + diphosphate | cytosol | - | bin_134_contig226_2712_3362_- | -
RXN-17865 | acetyl-CoA + an N-terminal-L-seryl-[histone H2A] -> an N-terminal Nα-acetyl-L-seryl-[histone H2A] + coenzyme A + H+ | cytosol | - | (bin_134_contig30_10682_11080_+) or (bin_134_contig30_11034_11267_+) | -
RXN-17866 | acetyl-CoA + an N-terminal-L-seryl-[histone H4] <-> an N-terminal Nα-acetyl-L-seryl-[histone H4] + coenzyme A + H+ | cytosol | - | (bin_134_contig30_10682_11080_+) or (bin_134_contig30_11034_11267_+) | -
3.4.23.35-RXN: Bar proteinase | an α factor + H2O -> 2 a peptide | cytosol | - | (bin_134_contig589_634_894_-) or (bin_134_contig589_5029_5154_+) or (bin_134_contig589_1736_1933_-) or (bin_134_contig589_1182_1712_-) | -
6.3.5.6-RXN: Asn-tRNAAsn:L-glutamine amido-ligase (ADP-forming) | L-glutamine + an L-aspartyl-[tRNAAsn] + ATP + H2O -> L-glutamate + an L-asparaginyl-[tRNAAsn] + phosphate + ADP + H+ | cytosol | - | (bin_134_contig304_2_307_+) or (bin_134_contig304_241_1311_+) | -
RXN-12460: L-asparaginyl-tRNAasn hydrolase | an L-asparaginyl-[tRNAAsn] + H2O -> L-asparagine + tRNAAsn + H+ | cytosol | - | bin_134_contig206_239_964_+ | -
RXN-20080 | ATP + an L-aspartyl-[tRNAAsn] -> ADP + a 4-phosphooxy-L-aspartyl-[tRNAAsn] | cytosol | - | - | -
RXN-20081 | a 4-phosphooxy-L-aspartyl-[tRNAAsn] + ammonia -> an L-asparaginyl-[tRNAAsn] + phosphate | cytosol | - | - | -
RXN-13313: PGP phosphatase | phosphatidylglycerolphosphate (1-oleoyl, 2-palmitoyl) + H2O -> 1-oleoyl-2-palmitoyl-phosphatidylglycerol + phosphate | cytosol | - | (bin_134_contig26_4135_4602_-) or (bin_134_contig26_3037_3705_-) | -
RXN-22366 | ATP [cytosol] + an arsenite-[ArsD arsenite metallochaperone] complex [cytosol] + 4 H2O [cytosol] -> ADP [cytosol] + phosphate [cytosol] + arsenous acid [extracellular] + an [ArsD arsenite metallochaperone] [cytosol] + H+ [cytosol] | several | - | bin_134_contig587_13428_14462_+ | -
3.6.3.16-RXN: arsenite efflux via ATP hydrolysis | ATP [cytosol] + arsenous acid [cytosol] + H2O [cytosol] -> ADP [cytosol] + arsenous acid [extracellular] + phosphate [cytosol] + H+ [cytosol] | several | - | bin_134_contig587_13428_14462_+ | -
RXN-13721: 3-Hydroxy-2-methylpropanoyl-CoA hydrolase | 3-hydroxy-isobutanoyl-CoA + H2O -> 3-hydroxy-isobutanoate + H+ + coenzyme A | cytosol | - | (bin_134_contig60_9009_9584_+) or (bin_134_contig60_8086_8994_+) | -
RXN-22389 | ATP [cytosol] + antimonous acid [cytosol] + H2O [cytosol] -> ADP [cytosol] + phosphate [cytosol] + antimonous acid [extracellular] + H+ [cytosol] | several | - | bin_134_contig587_13428_14462_+ | -
3-HYDROXYISOBUTYRYL-COA-HYDROLASE-RXN: 3-hydroxy-2-methylpropanoyl-CoA hydrolase | (S)-3-hydroxy-isobutanoyl-CoA + H2O -> (S)-3-hydroxy-isobutanoate + H+ + coenzyme A | cytosol | - | (bin_134_contig60_9009_9584_+) or (bin_134_contig60_8086_8994_+) | -
3.1.26.3-RXN: RNase III | RNase III mRNA processing substrate + 2 H2O -> RNase III processing product mRNA + 2 an mRNA fragment | cytosol | - | (bin_134_contig269_8765_9181_-) or (bin_134_contig494_5884_6729_+) | -
RXN-21415: NADH dehydrogenase (ubiquinone) | menaquinone-9 [cytosol] + 5 H+ [cytosol] + NADH [cytosol] -> 4 H+ [extracellular] + menaquinol-9 [cytosol] + NAD+ [cytosol] | several | - | (bin_134_contig388_1606_3297_+) or (bin_134_contig269_6455_6838_+) or (bin_134_contig10_8571_9236_-) or (bin_134_contig43_2518_2757_+) or (bin_134_contig43_2193_2498_+) or (bin_134_contig10_7918_8574_-) or (bin_134_contig43_3327_3785_+) or (bin_134_contig269_7474_7803_+) or (bin_134_contig269_7938_8180_+) or (bin_134_contig43_2825_3232_+) or (bin_134_contig269_6906_7409_+) | -
RXN-13519: vectoral H+ export | 4 H+ [cytosol] -> 4 H+ [extracellular] | several | - | - | -
RXN-8163 | D-lysine + H2O + dioxygen -> 6-amino-2-oxohexanoate + ammonium + hydrogen peroxide | cytosol | - | (bin_134_contig16_2702_2884_+) or (bin_134_contig183_5379_6374_+) or (bin_134_contig402_1367_2491_-) or (bin_134_contig16_3113_3307_+) or (bin_134_contig16_3333_3587_+) | -